Valine, leucine and isoleucine biosynthesis in Bacillus pumilus (strain SAFR-032)
Subsystem of Path2Models BMID000000140645, a genome-scale metabolic model of Bacillus pumilus (strain SAFR-032). It holds 24 reactions and 27 genes.
The model assigns no subsystems; reactions are grouped by the KEGG pathway of their KEGG reaction, so a group may be only a fragment of its pathway. Arrows are two-way because the pipeline did not curate directions.

- H2O + citraconate(2-) <-> D-erythro-3-methylmalate(2-) in the intracellular. R03898 (EC 4.2.1.35), encoded by leuD [BPUM_2466] or leuC [BPUM_2467].
- NADH(2-) + CO(2) + 2-oxobutanoate <-> D-erythro-3-methylmalate(2-) + NAD(+) in the intracellular. (2R,3S)-3-methylmalate:NAD+ oxidoreductase (EC 1.1.1.85, 1.1.1.n5), encoded by leuB [BPUM_2468].
- H(+) + NADH(2-) + NH4(+) + 4-methyl-2-oxopentanoate <-> L-leucine zwitterion + H2O + NAD(+) in the intracellular. L-leucine:NAD+ oxidoreductase (deaminating) (EC 1.4.1.9), encoded by bcd [BPUM_2147] or ilvE [BPUM_2473] or BPUM_RS17340 [BPUM_3500] or MetaCyc_GH6N_2204_MONOMER.
- 4-methyl-2-oxopentanoate + L-glutamate <-> L-leucine zwitterion + 2-oxoglutarate in the intracellular. L-Leucine:2-oxoglutarate aminotransferase (EC 2.6.1.42, 2.6.1.6, 2.6.1.67), encoded by ilvE [BPUM_2473] or BPUM_RS17340 [BPUM_3500] or bcd [BPUM_2147] or MetaCyc_GH6N_2530_MONOMER or MetaCyc_GH6N_3581_MONOMER.
- 3-methyl-2-oxobutanoate + L-glutamate <-> L-valine zwitterion + 2-oxoglutarate in the intracellular. L-Valine:2-oxoglutarate aminotransferase (EC 2.6.1.42, 2.6.1.6), encoded by ilvE [BPUM_2473] or BPUM_RS17340 [BPUM_3500] or bcd [BPUM_2147] or MetaCyc_GH6N_2530_MONOMER or MetaCyc_GH6N_3581_MONOMER.
- 2-oxoglutarate + L-isoleucine zwitterion <-> (S)-3-methyl-2-oxovalerate + L-glutamate in the intracellular. L-Isoleucine:2-oxoglutarate aminotransferase (EC 2.6.1.42, 2.6.1.67), encoded by ilvE [BPUM_2473] or BPUM_RS17340 [BPUM_3500] or bcd [BPUM_2147] or MetaCyc_GH6N_2530_MONOMER or MetaCyc_GH6N_3581_MONOMER.
- H2O + (S)-3-methyl-2-oxovalerate <-> (2R,3R)-2,3-dihydroxy-3-methylpentanoate in the intracellular. (R)-2,3-Dihydroxy-3-methylpentanoate hydro-lyase (EC 4.2.1.9), encoded by ilvD [BPUM_1922] or MetaCyc_GH6N_1978_MONOMER.
- H(+) + (R)-3-hydroxy-3-methyl-2-oxopentanoate + NADPH <-> (2R,3R)-2,3-dihydroxy-3-methylpentanoate + NADP(+) in the intracellular. (R)-2,3-Dihydroxy-3-methylpentanoate:NADP+ oxidoreductase (isomerizing) (EC 1.1.1.86), encoded by ilvC [BPUM_2470].
- H(+) + 3-hydroxy-3-methyl-2-oxobutanoate + NADPH <-> NADP(+) + 2,3-dihydroxy-3-methylbutanoate in the intracellular. (R)-2,3-Dihydroxy-3-methylbutanoate:NADP+ oxidoreductase (isomerizing) (EC 1.1.1.86), encoded by ilvC [BPUM_2470].
- 2,3-dihydroxy-3-methylbutanoate <-> H2O + 3-methyl-2-oxobutanoate in the intracellular. 2,3-Dihydroxy-3-methylbutanoate hydro-lyase (EC 4.2.1.9), encoded by ilvD [BPUM_1922] or MetaCyc_GH6N_1978_MONOMER.
- H2O + acetyl-CoA(4-) + 3-methyl-2-oxobutanoate <-> H(+) + CoA + (2S)-2-isopropylmalate(2-) in the intracellular. acetyl-CoA:3-methyl-2-oxobutanoate C-acetyltransferase (thioester-hydrolysing, carboxymethyl-forming) (EC 2.3.3.13, 4.1.3.12), encoded by BPUM_RS03050 [BPUM_0582] or BPUM_RS12290 [BPUM_2469] or MetaCyc_GH6N_620_MONOMER or MetaCyc_GH6N_2526_MONOMER.
- (2S)-2-isopropylmalate(2-) <-> 2-isopropylmaleate(2-) + H2O in the intracellular. 2-Isopropylmalate hydro-lyase (EC 4.2.1.33), encoded by leuD [BPUM_2466] or leuC [BPUM_2467] or MetaCyc_GH6N_2523_MONOMER or MetaCyc_GH6N_2524_MONOMER.
- (2R,3S)-3-isopropylmalate(2-) <-> 2-isopropylmaleate(2-) + H2O in the intracellular. 3-Isopropylmalate hydro-lyase (EC 4.2.1.33), encoded by leuD [BPUM_2466] or leuC [BPUM_2467] or MetaCyc_GH6N_2523_MONOMER or MetaCyc_GH6N_2524_MONOMER.
- H(+) + NADH(2-) + NH4(+) + 3-methyl-2-oxobutanoate <-> L-valine zwitterion + H2O + NAD(+) in the intracellular. L-Valine:NAD+ oxidoreductase(deaminating) (EC 1.4.1.23, 1.4.1.9), encoded by bcd [BPUM_2147] or ilvE [BPUM_2473] or BPUM_RS17340 [BPUM_3500].
- H(+) + NADH(2-) + (2S)-2-isopropyl-3-oxosuccinate(2-) <-> NAD(+) + (2R,3S)-3-isopropylmalate(2-) in the intracellular. 3-Isopropylmalate:NAD+ oxidoreductase (EC 1.1.1.85), encoded by leuB [BPUM_2468] or MetaCyc_GH6N_2525_MONOMER.
- H2O + L-isoleucine zwitterion + NAD(+) <-> H(+) + NADH(2-) + NH4(+) + (S)-3-methyl-2-oxovalerate in the intracellular. L-Isoleucine:NAD+ oxidoreductase(deaminating) (EC 1.4.1.9), encoded by bcd [BPUM_2147] or ilvE [BPUM_2473] or BPUM_RS17340 [BPUM_3500].
- NH4(+) + 2-oxobutanoate <-> L-threonine zwitterion in the intracellular. L-threonine ammonia-lyase (2-oxobutanoate-forming) (EC 4.3.1.19), encoded by ilvA [BPUM_1911] or MetaCyc_GH6N_1967_MONOMER.
- 3-methyl-2-oxobutanoate + L-alanine zwitterion <-> L-valine zwitterion + pyruvate in the intracellular. L-Valine:pyruvate aminotransferase (EC 2.6.1.66), encoded by bcd [BPUM_2147] or ilvE [BPUM_2473] or BPUM_RS17340 [BPUM_3500].
- H(+) + 2-oxobutanoate + pyruvate <-> (S)-2-hydroxy-2-ethyl-3-oxobutanoate + CO(2) in the intracellular. pyruvate:2-oxobutanoate acetaldehydetransferase (decarboxylating) (EC 2.2.1.6, 4.1.3.18), encoded by ilvN [BPUM_2471] or ilvB [BPUM_2472] or alsS [BPUM_3271] or MetaCyc_GH6N_2528_MONOMER or MetaCyc_GH6N_2529_MONOMER or MetaCyc_GH6N_3353_MONOMER.
- (S)-2-hydroxy-2-ethyl-3-oxobutanoate <-> (R)-3-hydroxy-3-methyl-2-oxopentanoate in the intracellular. (S)-2-Aceto-2-hydroxybutanoate:NADP+ oxidoreductase (isomerizing) (EC 1.1.1.86, 5.4.99.3), encoded by ilvC [BPUM_2470].
- H(+) + 2 pyruvate <-> CO(2) + 2-acetyllactate in the intracellular. pyruvate:pyruvate acetaldehydetransferase (decarboxylating) (EC 2.2.1.6, 4.1.3.18), encoded by ilvN [BPUM_2471] or ilvB [BPUM_2472] or alsS [BPUM_3271] or MetaCyc_GH6N_2528_MONOMER or MetaCyc_GH6N_2529_MONOMER or MetaCyc_GH6N_3353_MONOMER.
- 3-hydroxy-3-methyl-2-oxobutanoate <-> 2-acetyllactate in the intracellular. 2-Acetolactate methylmutase (EC 1.1.1.86, 5.4.99.3), encoded by ilvC [BPUM_2470].
- H(+) + (2S)-2-isopropyl-3-oxosuccinate(2-) <-> CO(2) + 4-methyl-2-oxopentanoate in the intracellular. R01652 (EC 1.1.1.85), encoded by leuB [BPUM_2468].
- H2O + citraconate(2-) <-> D-citramalate(2-) in the intracellular. (R)-2-Methylmalate hydro-lyase (EC 4.2.1.35), encoded by leuD [BPUM_2466] or leuC [BPUM_2467].

Genes: ilvA, MetaCyc_GH6N_1967_MONOMER, bcd, ilvE, BPUM_RS17340, MetaCyc_GH6N_2204_MONOMER, MetaCyc_GH6N_2530_MONOMER, MetaCyc_GH6N_3581_MONOMER, leuD, leuC, leuB, ilvC, MetaCyc_GH6N_2523_MONOMER, MetaCyc_GH6N_2524_MONOMER, MetaCyc_GH6N_2525_MONOMER, BPUM_RS03050, BPUM_RS12290, MetaCyc_GH6N_620_MONOMER, MetaCyc_GH6N_2526_MONOMER, ilvD, MetaCyc_GH6N_1978_MONOMER, ilvN, ilvB, alsS, MetaCyc_GH6N_2528_MONOMER, MetaCyc_GH6N_2529_MONOMER, MetaCyc_GH6N_3353_MONOMER